Cardiolipin Biosynthesis CL(10:0/11:0/18:2(9Z,11Z)/19:0) (SMP0176077, PW177769)

Organism: Homo sapiens
Category: Metabolic

Description:
Cardiolipin (CL) is an important component of the inner mitochondrial membrane where it constitutes about 20% of the total lipid composition. It is essential for the optimal function of numerous enzymes that are involved in mitochondrial energy metabolism (Wikipedia). Cardiolipin biosynthesis occurs mainly in the mitochondria, but there also exists an alternative synthesis route for CDP-diacylglycerol that takes place in the endoplasmic reticulum. This second route may supplement this pathway. All membrane-localized enzymes are coloured dark green in the image. First, dihydroxyacetone phosphate (or glycerone phosphate) from glycolysis is used by the cytosolic enzyme glycerol-3-phosphate dehydrogenase [NAD(+)] to synthesize sn-glycerol 3-phosphate. Second, the mitochondrial outer membrane enzyme glycerol-3-phosphate acyltransferase esterifies an acyl-group to the sn-1 position of sn-glycerol 3-phosphate to form 1-acyl-sn-glycerol 3-phosphate (lysophosphatidic acid or LPA). Third, the enzyme 1-acyl-sn-glycerol-3-phosphate acyltransferase converts LPA into phosphatidic acid (PA or 1,2-diacyl-sn-glycerol 3-phosphate) by esterifying an acyl-group to the sn-2 position of the glycerol backbone. PA is then transferred to the inner mitochondrial membrane to continue cardiolipin synthesis. Fourth, magnesium-dependent phosphatidate cytidylyltransferase catalyzes the conversion of PA into CDP-diacylglycerol. Fifth, CDP-diacylglycerol--glycerol-3-phosphate 3-phosphatidyltransferase synthesizes phosphatidylglycerophosphate (PGP). Sixth, phosphatidylglycerophosphatase and protein-tyrosine phosphatase dephosphorylates PGP to form phosphatidylglycerol (PG). Last, cardiolipin synthase catalyzes the synthesis of cardiolipin by transferring a phosphatidyl group from a second CDP-diacylglycerol to PG. It requires a divalent metal cation cofactor.

References:
PMID 16678169, PMID 21173190, PMID 22409430, PMID 16460752, PMID 24549054, PMID 7772607, PMID 14702039, PMID 17974005